One subsystem of M_xanthus_V4_efflux_P_Yeast (BondonMickael/M_xanthus-E_coli-Predation), a genome-scale metabolic model of an organism or community that the file does not name: 14 reactions and 19 genes.
The model file names no subsystems; reactions are grouped by the subsystem or pathway that their identifiers have in BiGG, VMH, KEGG or MetaCyc, so a group may be only a fragment of its pathway.

reaction | equation | compartment | EC | gene rule | PMID
phosphoenolpyruvate:D-arabinose-5-phosphate C-(1-carboxyvinyl)transferase (phosphate-hydrolysing, 2-carboxy-2-oxoethyl-forming) [c] | 3-Deoxy-D-manno-octulosonate8-phosphate + Phosphate <-> D-Arabinose5-phosphate + H2O + Phosphoenolpyruvate | cytosol | 2.5.1.55, 4.1.2.16 | MXAN_1095 | -
ATP:D-glycero-beta-D-manno-heptose 7-phosphate 1-phosphotransferase [c] | ATP + D-Glycero-D-manno-heptose7-phosphate -> ADP + D-Glycero-D-manno-heptose1-7-bisphosphate + H+ | cytosol | 2.7.1.167 | (MXAN_4710 and MXAN_4709) or (MXAN_4710 and MXAN_4709) | -
3-Deoxy-D-manno-octulosonate-8-phosphate 8-phosphohydrolase | H2O + 3-Deoxy-D-manno-octulosonate8-phosphate -> KDO + Phosphate | cytosol | 3.1.3.45 | MXAN_1094 | -
CTP:3-deoxy-D-manno-octulosonate cytidylyltransferase | CTP + KDO -> CMP-KDO + PPi | cytosol | 2.7.7.38 | MXAN_1100 | -
CMP-3-deoxy-D-manno-oct-2-ulosonate:(KDO)-lipid IVA 3-deoxy-D-manno-oct-2-ulosonate transferase [c] | CMP-KDO + KDO-lipid IV(A) <-> CMP + H+ + kdo2-lipid iva | cytosol | 2.4.99.13 | MXAN_4714 | -
Endotoxin Synthesis (lauroyl transferase) | ACP + Lauroyl-KDO2-lipid IV(A) <-> Dodecanoyl-ACP + kdo2-lipid iva | cytosol | 2.3.1.241, 2.3.1.- | (MXAN_1057 and MXAN_7159) or (MXAN_1057 and MXAN_7159) | -
CMP-3-deoxy-D-manno-oct-2-ulosonate:lipid IVA 3-deoxy-D-manno-oct-2-ulosonate transferase [c] | CMP-KDO + Lipid IV(A) <-> CMP + H+ + KDO-lipid IV(A) | cytosol | 2.4.99.12 | MXAN_4714 | -
ATP:D-glycero-beta-D-manno-heptose 1-phosphate adenylyltransferase [c] | ATP + D-Glycero-D-manno-heptose1-phosphate + H+ -> ADP-D-glycero-D-manno-heptose + PPi | cytosol | 2.7.7.70 | (MXAN_4710 and MXAN_4709) or (MXAN_4710 and MXAN_4709) | -
UDP-2,3-bis[(3R)-3-hydroxymyristoyl]-alpha-D-glucosamine 2,3-bis[(3R)-3-hydroxymyristoyl]-beta-D-glucosaminyl 1-phosphate phosphohydrolase [c] | H2O + UDP-2,3-bis(3-hydroxytetradecanoyl)glucosamine -> 2 H+ + Lipid X + UMP | cytosol | 3.6.1.54 | MXAN_4723 | -
UDP-2,3-bis(3-hydroxytetradecanoyl)glucosamine:2,3-bis-(3-hydroxytetradecanoyl)-alpha-D-glucosaminyl-1-phosphate 2,3-bis(3-hydroxytetradecanoyl)-glucosaminyltransferase [c] | Lipid X + UDP-2,3-bis(3-hydroxytetradecanoyl)glucosamine <-> H+ + Lipid A disaccharide + UDP | cytosol | 2.4.1.182 | MXAN_4718 | -
ATP:2,3,2',3'-tetrakis(3-hydroxytetradecanoyl)-D-glucosaminyl-beta-D-1,6-glucosaminyl-alpha-phosphate 4-O'-phosphotransferase [c] | ATP + Lipid A disaccharide -> ADP + H+ + Lipid IV(A) | cytosol | 2.7.1.130 | MXAN_4711 | -
(3R)-3-hydroxymyristoyl-[acyl-carrier protein]:UDP-3-O-[(3R)-3-hydroxymyristoyl]-alpha-D-glucosamine N-acetyltransferase [c] | ACP + H+ + UDP-2,3-bis(3-hydroxytetradecanoyl)glucosamine <-> HMA + UDP-3-O-(beta-hydroxymyristoyl)-D-glucosamine | cytosol | 2.3.1.191 | MXAN_4726 | -
(R)-3-Hydroxytetradecanoly-[acyl-carrier-protein]:UDP-N-acetyl-glucosamine 3-O-(3-hydroxytetradecanoyl)transferase [c] | HMA + UDP-N-acetylglucosamine <-> ACP + UDP-3-O-(beta-hydroxymyristoyl)-N-acetylglucosamine | cytosol | 2.3.1.129 | MXAN_3949 and MXAN_3894 and MXAN_6392 and MXAN_4769 and MXAN_6637 and MXAN_4724 | -
UDP-3-O-[(3R)-3-hydroxymyristoyl]-N-acetylglucosamine amidohydrolase [c] | H2O + UDP-3-O-(beta-hydroxymyristoyl)-N-acetylglucosamine <-> Acetate + UDP-3-O-(beta-hydroxymyristoyl)-D-glucosamine | cytosol | 3.5.1.108 | MXAN_4967 | -

Genes: MXAN_4711, MXAN_1095, MXAN_4710, MXAN_4709, MXAN_1094, MXAN_4718, MXAN_4726, MXAN_4967, MXAN_1100, MXAN_1057, MXAN_7159, MXAN_4714, MXAN_3949, MXAN_3894, MXAN_6392, MXAN_4769, MXAN_6637, MXAN_4724, MXAN_4723

Subsystem: Lipopolysaccharide biosynthesis